A KEGG organism pathway
Organism: Staphylococcus aureus subsp. aureus SA268 (CA-MRSA) (Prokaryotes > Bacteria > Bacilli > Staphylococcus)
The steps and any description are KEGG's general ones. This genome's genes are matched to them by orthology.

Reactions
* 3-[(3aS,4S,5R,7aS)-5-Hydroxy-7a-methyl-1-oxooctahydro-1H-inden-4-yl]-3-oxopropanoyl-CoA => Acetyl-CoA + (3aS,4S,5R,7aS)-5-Hydroxy-7a-methyl-1-oxooctahydro-1H-indene-4-carboxyl-CoA. 3-[(3aS,4S,5R,7aS)-5-Hydroxy-7a-methyl-1-oxooctahydro-1H-inden-4-yl]-3-oxopropanoyl-CoA + CoA <=> (3aS,4S,5R,7aS)-5-Hydroxy-7a-methyl-1-oxooctahydro-1H-indene-4-carboxyl-CoA + Acetyl-CoA (R13479, EC 2.3.1.16). Catalysed by acetyl-CoA acyltransferase: fadA (SA268_0200).
* 9-Carboxy-6-methyl-3,7-dioxononanoyl-CoA => Acetyl-CoA + 7-Carboxy-4-methyl-5-oxoheptanoyl-CoA. 9-Carboxy-6-methyl-3,7-dioxononanoyl-CoA + CoA <=> 7-Carboxy-4-methyl-5-oxoheptanoyl-CoA + Acetyl-CoA (R13483, EC 2.3.1.16). Catalysed by acetyl-CoA acyltransferase: fadA.
* 3,24-Dioxocholest-4-en-26-oyl-CoA => Propanoyl-CoA + 3-Oxochol-4-en-24-oyl-CoA. 3,24-Dioxocholest-4-en-26-oyl-CoA + CoA <=> 3-Oxochol-4-en-24-oyl-CoA + Propanoyl-CoA (R13467, EC 2.3.1.16). Catalysed by acetyl-CoA acyltransferase: fadA.
* 3,22-Dioxochol-4-en-24-oyl-CoA => Acetyl-CoA + 3-Oxopregnene-20-carboxyl-CoA. 3,22-Dioxochol-4-en-24-oyl-CoA + CoA <=> 3-Oxopregnene-20-carboxyl-CoA + Acetyl-CoA (R13471, EC 2.3.1.16). Catalysed by acetyl-CoA acyltransferase: fadA.

The pathway described above: Steroid degradation - Staphylococcus aureus subsp. aureus SA268 (CA-MRSA)
KEGG pathway saug00984
Class: Metabolism > Xenobiotics biodegradation and metabolism
